Cardiolipin Biosynthesis CL(18:0/20:2(11Z,14Z)/18:0/18:1(9Z)) (SMP0213027)

Organism: Homo sapiens
Category: Metabolite Pathway / Metabolic

Summary
Cardiolipin (CL) is an important component of the inner mitochondrial membrane where it constitutes about 20% of the total lipid composition. It is essential for the optimal function of numerous enzymes that are involved in mitochondrial energy metabolism (Wikipedia). Cardiolipin biosynthesis occurs mainly in the mitochondria, but there also exists an alternative synthesis route for CDP-diacylglycerol that takes place in the endoplasmic reticulum. This second route may supplement this pathway. All membrane-localized enzymes are coloured dark green in the image. First, dihydroxyacetone phosphate (or glycerone phosphate) from glycolysis is used by the cytosolic enzyme glycerol-3-phosphate dehydrogenase [NAD(+)] to synthesize sn-glycerol 3-phosphate. Second, the mitochondrial outer membrane enzyme glycerol-3-phosphate acyltransferase esterifies an acyl-group to the sn-1 position of sn-glycerol 3-phosphate to form 1-acyl-sn-glycerol 3-phosphate (lysophosphatidic acid or LPA). Third, the enzyme 1-acyl-sn-glycerol-3-phosphate acyltransferase converts LPA into phosphatidic acid (PA or 1,2-diacyl-sn-glycerol 3-phosphate) by esterifying an acyl-group to the sn-2 position of the glycerol backbone. PA is then transferred to the inner mitochondrial membrane to continue cardiolipin synthesis. Fourth, magnesium-dependent phosphatidate cytidylyltransferase catalyzes the conversion of PA into CDP-diacylglycerol. Fifth, CDP-diacylglycerol--glycerol-3-phosphate 3-phosphatidyltransferase synthesizes phosphatidylglycerophosphate (PGP). Sixth, phosphatidylglycerophosphatase and protein-tyrosine phosphatase dephosphorylates PGP to form phosphatidylglycerol (PG). Last, cardiolipin synthase catalyzes the synthesis of cardiolipin by transferring a phosphatidyl group from a second CDP-diacylglycerol to PG. It requires a divalent metal cation cofactor.

Reactions among these elements
1. Dihydroxyacetone phosphate + NADH => Glycerol 3-phosphate + NAD; catalyst: Glycerol-3-phosphate dehydrogenase [NAD(+)], cytoplasmic (GPD1)
2. LysoPA(18:0/0:0) + Eicosadienoyl-CoA => Coenzyme A + PA(18:0/20:2(11Z,14Z)); catalyst: 1-Acyl-sn-glycerol-3-phosphate acyltransferase epsilon

Proteins
Glycerol-3-phosphate dehydrogenase [NAD(+)], cytoplasmic (GPD1, P21695); 1-Acyl-sn-glycerol-3-phosphate acyltransferase epsilon (AGPAT5, Q9NUQ2); Phosphatidate cytidylyltransferase 2 (CDS2, O95674); CDP-diacylglycerol--glycerol-3-phosphate 3-phosphatidyltransferase, mitochondrial (PGS1, Q32NB8); Phosphatidylglycerophosphatase and protein-tyrosine phosphatase 1 (PTPMT1, Q8WUK0); Cardiolipin synthase (CRLS1, Q9UJA2); Glycerol-3-phosphate acyltransferase

Genes in the diagram
GPAM

Metabolites
CDP-DG(18:0/18:1(9Z)); Coenzyme A; Cytidine monophosphate; Cytidine triphosphate; Dihydroxyacetone phosphate; Eicosadienoyl-CoA; Glycerol 3-phosphate; Heptadecanoyl-CoA; Hydrogen Ion; LysoPA(18:0/0:0); NAD; NADH; PA(18:0/20:2(11Z,14Z)); PG(16:0/16:0); Phosphate; Pyrophosphate; Water

References
PMID 16678169, PMID 21173190, PMID 22409430, PMID 18238778, PMID 16460752, PMID 24549054, PMID 7772607, PMID 14702039, PMID 17974005